One subsystem of AGORA2 Staphylococcus epidermidis NIHLM015, a genome-scale metabolic model of Staphylococcus epidermidis NIHLM015, version 2.01: 169 reactions and 145 genes (part 2 of 2).

- ATP [cytosol] + Glycylproline [extracellular space] + H2O [cytosol] → ADP [cytosol] + Glycylproline [cytosol] + H+ [cytosol] + phosphate [cytosol]. Glycyl-L-proline transport via ABC system, encoded by HMPREF9978_RS09625 or HMPREF9978_RS09630 or HMPREF9978_RS01475 or HMPREF9978_RS09620. MetaNetX MNXR27780.
- ATP [cytosol] + Glycyl-L-tyrosine [extracellular space] + H2O [cytosol] → ADP [cytosol] + Glycyl-L-tyrosine [cytosol] + H+ [cytosol] + phosphate [cytosol]. Glycyl-L-tyrosine transport via ABC system, encoded by HMPREF9978_RS09625 or HMPREF9978_RS09630 or HMPREF9978_RS01475 or HMPREF9978_RS09620. MetaNetX MNXR29611.
- Glycine [extracellular space] + H+ [extracellular space] ⇌ Glycine [cytosol] + H+ [cytosol]. Glycine Reversible Transport via Proton Symport, encoded by 979216.3.1076_7.peg or 979216.3.1710_7.peg or 979216.3.1831_7.peg. MetaNetX MNXR100368.
- H2O [extracellular space] ⇌ H2O [cytosol]. H2O Transport via Diffusion, no gene assigned. MetaNetX MNXR98641.
- ATP [cytosol] + H2O [cytosol] + Protoheme [extracellular space] → ADP [cytosol] + H+ [cytosol] + Protoheme [cytosol] + phosphate [cytosol]. Heme transport via ABC system (EC 3.6.3.41), encoded by HMPREF9978_RS04010 and HMPREF9978_RS04015 and HMPREF9978_RS04005. MetaNetX MNXR76153.
- L-histidine [cytosol] ⇌ L-histidine [extracellular space]. Transport of L-Histidine by Y+ Transporter, encoded by 979216.3.1608_16.peg.
- 4-Amino-5-hydroxymethyl-2-methylpyrimidine [extracellular space] + ATP [cytosol] + H2O [cytosol] → 4-Amino-5-hydroxymethyl-2-methylpyrimidine [cytosol] + ADP [cytosol] + H+ [cytosol] + phosphate [cytosol]. Hydroxymethylpyrimidine transport via ABC, encoded by 979216.3.506_28.peg or 979216.3.507_29.peg or 979216.3.508_26.peg.
- H+ [extracellular space] + L-isoleucine [extracellular space] ⇌ H+ [cytosol] + L-isoleucine [cytosol]. L-isoleucine reversible transport via proton symport, encoded by HMPREF9978_RS07540 or HMPREF9978_RS10805 or HMPREF9978_RS01520. MetaNetX MNXR3095.
- L-isoleucine [extracellular space] + Sodium [extracellular space] → L-isoleucine [cytosol] + Sodium [cytosol]. Transport of L-Isoleucine  via Sodium Symport, encoded by 979216.3.2012_27.peg or 979216.3.807_27.peg. MetaNetX MNXR100823.
- H+ + Indolepyruvate ⇌ CO2 + indol-3-ylacetaldehyde in the cytosol. Indole-3-pyruvate decarboxylase (EC 4.1.1.43, 4.1.1.74), encoded by HMPREF9978_RS02015. MetaNetX MNXR3106.
- H+ [extracellular space] + Inosine [extracellular space] ⇌ H+ [cytosol] + Inosine [cytosol]. Inosine Transport in via Proton Symport, Reversible, encoded by HMPREF9978_RS11455. MetaNetX MNXR100850.
- Lactose [extracellular space] + Phosphoenolpyruvate [cytosol] → Lactose 6-phosphate [cytosol] + Pyruvate [cytosol]. Lactose transport via PEP:Pyr PTS (EC 2.8.3.1), encoded by HMPREF9978_RS03940 or HMPREF9978_RS03935 or HMPREF9978_RS03940. MetaNetX MNXR3198.
- H+ [extracellular space] + L-leucine [extracellular space] ⇌ H+ [cytosol] + L-leucine [cytosol]. L-leucine reversible transport via proton symport, encoded by HMPREF9978_RS01520 or HMPREF9978_RS10805 or HMPREF9978_RS07540. MetaNetX MNXR3223.
- L-leucine [extracellular space] + Sodium [extracellular space] → L-leucine [cytosol] + Sodium [cytosol]. Transport of L-Leucine via Sodium Symport, encoded by 979216.3.2012_27.peg or 979216.3.807_27.peg. MetaNetX MNXR101056.
- H+ [extracellular space] + L-lactate [extracellular space] ⇌ H+ [cytosol] + L-lactate [cytosol]. L-Lactate Reversible Transport via Proton Symport, encoded by WP_002491044.1 or HMPREF9978_RS03170. MetaNetX MNXR101277.
- L-malate [extracellular space] + Sodium [extracellular space] ⇌ L-malate [cytosol] + Sodium [cytosol]. na1[c]/malate symporter, encoded by HMPREF9978_RS01695. MetaNetX MNXR27594.
- H+ [extracellular space] + L-malate [extracellular space] ⇌ H+ [cytosol] + L-malate [cytosol]. L-malate reversible transport via proton symport, encoded by HMPREF9978_RS01695. MetaNetX MNXR3409.
- ATP [cytosol] + H2O [cytosol] + Maltose [extracellular space] → ADP [cytosol] + H+ [cytosol] + Maltose [cytosol] + phosphate [cytosol]. maltose transport via ABC system (EC 3.6.3.19), encoded by HMPREF9978_RS07460. MetaNetX MNXR3403.
- Maltose [extracellular space] + Phosphoenolpyruvate [cytosol] → Maltose 6-phosphate [cytosol] + Pyruvate [cytosol]. maltose transport via PEP:Pyr PTS, encoded by unknown genes and HMPREF9978_RS08985 and unknown gene. MetaNetX MNXR3404.
- ATP [cytosol] + H2O [cytosol] + D-Mannose [extracellular space] → ADP [cytosol] + H+ [cytosol] + D-Mannose [cytosol] + phosphate [cytosol]. mannose transport via ABC transporter, no gene assigned.
- D-Mannose [extracellular space] + Phosphoenolpyruvate [cytosol] → D-Mannose 6-phosphate [cytosol] + Pyruvate [cytosol]. D-mannose transport via PEP:Pyr PTS, encoded by HMPREF9978_RS01940 and unknown gene and HMPREF9978_RS08985 and HMPREF9978_RS01940 and HMPREF9978_RS01940. MetaNetX MNXR3429.
- ATP [cytosol] + H2O [cytosol] + L-methionyl-L-alanine [extracellular space] → ADP [cytosol] + H+ [cytosol] + L-methionyl-L-alanine [cytosol] + phosphate [cytosol]. L-methionyl-L-alanine transport via ABC system, encoded by HMPREF9978_RS09625 or HMPREF9978_RS09630 or HMPREF9978_RS01475 or HMPREF9978_RS09620. MetaNetX MNXR79907.
- ATP [cytosol] + H2O [cytosol] + D-Methionine [extracellular space] → ADP [cytosol] + H+ [cytosol] + D-Methionine [cytosol] + phosphate [cytosol]. D-methionine transport via ABC system, encoded by (HMPREF9978_RS00235 or HMPREF9978_RS09985) and unknown gene and (WP_002475258.1 or HMPREF9978_RS00230 or HMPREF9978_RS09980 or WP_002468872.1). MetaNetX MNXR3489.
- ATP [cytosol] + H2O [cytosol] + L-Methionine Sulfoxide [extracellular space] → ADP [cytosol] + H+ [cytosol] + L-Methionine Sulfoxide [cytosol] + phosphate [cytosol]. L-methionine S-oxide transport via ABC system, encoded by (WP_002468872.1 or WP_002475258.1 or HMPREF9978_RS00230 or HMPREF9978_RS09980) and (HMPREF9978_RS00235 or HMPREF9978_RS09985) and unknown gene. MetaNetX MNXR3496.
- ATP [cytosol] + H2O [cytosol] + L-methionine-R-sulfoxide [extracellular space] → ADP [cytosol] + H+ [cytosol] + L-methionine-R-sulfoxide [cytosol] + phosphate [cytosol]. L-methionine R-oxide transport via ABC system, encoded by (HMPREF9978_RS09980 or WP_002475258.1 or HMPREF9978_RS00230 or WP_002468872.1) and (HMPREF9978_RS09985 or HMPREF9978_RS00235) and unknown gene. MetaNetX MNXR27805.
- ATP [cytosol] + H2O [cytosol] + L-methionine [extracellular space] → ADP [cytosol] + H+ [cytosol] + L-methionine [cytosol] + phosphate [cytosol]. L-methionine transport via ABC system, encoded by 979216.3.2291_23.peg or 979216.3.2293_25.peg or 979216.3.299_23.peg or 979216.3.300_24.peg or 979216.3.301_25.peg. MetaNetX MNXR3503.
- H+ [extracellular space] + L-methionine [extracellular space] ⇌ H+ [cytosol] + L-methionine [cytosol]. L-methionine reversible transport via proton symport, encoded by 979216.3.1616.peg.
- Menaquinone 8 [cytosol] ⇌ Menaquinone 8 [extracellular space]. Menaquinone Secretion/ Uptake (Menaquinone 8), no gene assigned.
- D-Mannitol [extracellular space] + Phosphoenolpyruvate [cytosol] → D-Mannitol 1-phosphate [cytosol] + Pyruvate [cytosol]. mannitol transport via PEP:Pyr PTS, encoded by unknown genes and HMPREF9978_RS08985. MetaNetX MNXR38088.
- ATP [cytosol] + H2O [cytosol] + Mn2+ [extracellular space] → ADP [cytosol] + H+ [cytosol] + Mn2+ [cytosol] + phosphate [cytosol]. manganese transport via ABC system (EC 3.6.3.35), encoded by (HMPREF9978_RS10880 or HMPREF9978_RS05455) and (HMPREF9978_RS10885 or HMPREF9978_RS05450) and unknown gene and (HMPREF9978_RS10875 or HMPREF9978_RS05460). MetaNetX MNXR19986.
- H+ [extracellular space] + Mn2+ [extracellular space] → H+ [cytosol] + Mn2+ [cytosol]. manganese transport in via proton symport, encoded by HMPREF9978_RS08880. MetaNetX MNXR69476.
- Menaquinone 7 [cytosol] → Menaquinone 7 [extracellular space]. Menaquinone 7 secretion, no gene assigned.
- H+ [cytosol] + Nicotinate [cytosol] ⇌ H+ [extracellular space] + Nicotinate [extracellular space]. Nicotinic acid transport by proton symport reversible, no gene assigned.
- H+ [extracellular space] + Sodium [cytosol] → H+ [cytosol] + Sodium [extracellular space]. sodium transport out via proton antiport, encoded by HMPREF9978_RS02635 or (HMPREF9978_RS09550 or HMPREF9978_RS10890) or ((WP_002502129.1 or HMPREF9978_RS03500 or WP_002447286.1) and (HMPREF9978_RS10890 or HMPREF9978_RS09550)).
- Ammonium [extracellular space] ⇌ Ammonium [cytosol]. Transport of Ammonium ion (EC 3.2.1.18), no gene assigned. MetaNetX MNXR82602.
- Nitrite [cytosol] + Nitrate [extracellular space] → Nitrite [extracellular space] + Nitrate [cytosol]. nitrate transport in via nitrite antiport, encoded by 979216.3.1676_9.peg.
- O2 [extracellular space] → O2 [cytosol]. O2 transport in via diffusion, no gene assigned.
- oxalate(2-) [cytosol] → oxalate(2-) [extracellular space]. Oxalate secretion by diffusion, no gene assigned.
- Pimelate [extracellular space] ⇌ Pimelate [cytosol]. pimelate transport via diffusion, reversible, no gene assigned.
- ATP [cytosol] + H2O [cytosol] + phosphate [extracellular space] → ADP [cytosol] + H+ [cytosol] + 2 phosphate [cytosol]. phosphate transport via ABC system (EC 3.6.3.27), encoded by HMPREF9978_RS07640 and HMPREF9978_RS07625 and HMPREF9978_RS07635 and HMPREF9978_RS07630. MetaNetX MNXR4293.
- H+ [extracellular space] + phosphate [extracellular space] ⇌ H+ [cytosol] + phosphate [cytosol]. Transport of Orthophosphate (EC 3.2.1.18), encoded by HMPREF9978_RS10760. MetaNetX MNXR4295.
- Sodium [extracellular space] + (R)-Pantothenate [extracellular space] → Sodium [cytosol] + (R)-Pantothenate [cytosol]. Pantothenate sodium symporter, encoded by 979216.3.1282_1.peg. MetaNetX MNXR103054.
- H+ [cytosol] + Diphosphate [cytosol] → H+ [extracellular space] + Diphosphate [extracellular space]. Diphosphate export via proton symport, encoded by HMPREF9978_RS10760. MetaNetX MNXR29077.
- Sodium [extracellular space] + L-proline [extracellular space] ⇌ Sodium [cytosol] + L-proline [cytosol]. proline transporter, encoded by HMPREF9978_RS05130. MetaNetX MNXR4455.
- ATP [cytosol] + H2O [cytosol] + Putrescine [extracellular space] → ADP [cytosol] + H+ [cytosol] + phosphate [cytosol] + Putrescine [cytosol]. Putrescine-ABC transport (EC 3.6.3.31), encoded by HMPREF9978_RS08910 and unknown genes and HMPREF9978_RS08905 and HMPREF9978_RS08900 and HMPREF9978_RS08895. MetaNetX MNXR29076.
- ATP [cytosol] + H2O [cytosol] + Pyridoxal [extracellular space] → ADP [cytosol] + H+ [cytosol] + phosphate [cytosol] + Pyridoxal [cytosol]. Pyridoxal transport via ECF transporter, no gene assigned.
- H+ [extracellular space] + Riboflavin [extracellular space] ⇌ H+ [cytosol] + Riboflavin [cytosol]. riboflavin transport in via proton symport reversible, encoded by HMPREF9978_RS07160. MetaNetX MNXR4624.
- ATP [cytosol] + H2O [cytosol] + Riboflavin [extracellular space] → ADP [cytosol] + H+ [cytosol] + phosphate [cytosol] + Riboflavin [cytosol]. Riboflavin Transport (ATP Dependent), encoded by 979216.3.883.peg. MetaNetX MNXR104031.
- Phosphoenolpyruvate [cytosol] + Salicin [extracellular space] → Pyruvate [cytosol] + Salicin 6-phosphate [cytosol]. salicin transport via PEP:Pyr PTS, encoded by unknown gene and HMPREF9978_RS08985 and unknown genes. MetaNetX MNXR55898.
- Phosphoenolpyruvate [cytosol] + D-glucitol [extracellular space] → Pyruvate [cytosol] + D-Sorbitol 6-phosphate [cytosol]. D sorbitol transport via PEPPyr PTS, encoded by HMPREF9978_RS08985 and unknown genes. MetaNetX MNXR4785.
- H+ [extracellular space] + L-serine [extracellular space] ⇌ H+ [cytosol] + L-serine [cytosol]. L-serine reversible transport via proton symport, encoded by HMPREF9978_RS06220 or HMPREF9978_RS02920 or HMPREF9978_RS02335. MetaNetX MNXR104352.
- ATP [cytosol] + H2O [cytosol] + Siroheme [extracellular space] → ADP [cytosol] + H+ [cytosol] + phosphate [cytosol] + Siroheme [cytosol]. Siroheme transport via ABC system, no gene assigned.
- H+ [extracellular space] + sulfate [extracellular space] ⇌ H+ [cytosol] + sulfate [cytosol]. sulfate transport in via proton symport, encoded by HMPREF9978_RS05470 or EQW00_RS12235. MetaNetX MNXR4870.
- ATP [cytosol] + H2O [cytosol] + Spermidine [extracellular space] → ADP [cytosol] + H+ [cytosol] + phosphate [cytosol] + Spermidine [cytosol]. spermidine transport via ABC system (EC 3.6.3.31), encoded by HMPREF9978_RS08900 and HMPREF9978_RS08895 and HMPREF9978_RS08905 and unknown genes and HMPREF9978_RS08910. MetaNetX MNXR29075.
- H+ [extracellular space] + Succinate [extracellular space] ⇌ H+ [cytosol] + Succinate [cytosol]. succinate transport via proton symport, no gene assigned. MetaNetX MNXR4949.
- Phosphoenolpyruvate [cytosol] + Sucrose [extracellular space] → Pyruvate [cytosol] + Sucrose 6-phosphate [cytosol]. sucrose transport via PEP:Pyr PTS (EC 2.7.1.69), encoded by HMPREF9978_RS08985 and HMPREF9978_RS03120 and HMPREF9978_RS03120 and unknown gene. MetaNetX MNXR4963.
- H+ [extracellular space] + Thymidine [extracellular space] ⇌ H+ [cytosol] + Thymidine [cytosol]. Thymidine Transport in via Proton Symport Reversible, encoded by HMPREF9978_RS11455. MetaNetX MNXR5042.
- ATP [cytosol] + H2O [cytosol] + Thiamin [extracellular space] → ADP [cytosol] + H+ [cytosol] + phosphate [cytosol] + Thiamin [cytosol]. thiamine transport via ABC system, encoded by 979216.3.1978_23.peg. MetaNetX MNXR5051.
- H+ [extracellular space] + L-threonine [extracellular space] ⇌ H+ [cytosol] + L-threonine [cytosol]. L-threonine reversible transport via proton symport, no gene assigned. MetaNetX MNXR5067.
- Phosphoenolpyruvate [cytosol] + Trehalose [extracellular space] → Pyruvate [cytosol] + alpha,alpha-Trehalose 6-phosphate [cytosol]. trehalose transport via PEP:Pyr PTS (EC 2.7.1.69), encoded by unknown gene and HMPREF9978_RS01075 and HMPREF9978_RS01075 and HMPREF9978_RS08985. MetaNetX MNXR5126.
- H+ [extracellular space] + L-tyrosine [extracellular space] ⇌ H+ [cytosol] + L-tyrosine [cytosol]. L-tyrosine reversible transport via proton symport, encoded by 979216.3.1226.peg. MetaNetX MNXR5180.
- H+ [extracellular space] + uracil [extracellular space] → H+ [cytosol] + uracil [cytosol]. uracil transport in via proton symport, encoded by HMPREF9978_RS08535.
- Urea [extracellular space] ⇌ Urea [cytosol]. Urea Transport via Facilitate Diffusion, encoded by HMPREF9978_RS03570. MetaNetX MNXR105156.
- H+ [extracellular space] + Uridine [extracellular space] ⇌ H+ [cytosol] + Uridine [cytosol]. Uridine Transport in via Proton Symport Reversible, encoded by HMPREF9978_RS11455. MetaNetX MNXR5310.
- H+ [extracellular space] + L-valine [extracellular space] ⇌ H+ [cytosol] + L-valine [cytosol]. L-valine reversible transport via proton symport, encoded by HMPREF9978_RS07540 or HMPREF9978_RS01520 or HMPREF9978_RS10805. MetaNetX MNXR5323.
- Sodium [extracellular space] + L-valine [extracellular space] → Sodium [cytosol] + L-valine [cytosol]. L-Valine Transport in via Sodium Symport, encoded by 979216.3.2012_27.peg or 979216.3.807_27.peg. MetaNetX MNXR105189.
- H+ [extracellular space] + Xanthine [extracellular space] → H+ [cytosol] + Xanthine [cytosol]. xanthine transport in via proton symport, encoded by 979216.3.2265.peg.
- ATP [cytosol] + H2O [cytosol] + Zinc [extracellular space] → ADP [cytosol] + H+ [cytosol] + phosphate [cytosol] + Zinc [cytosol]. zinc transport via ABC system (EC 3.6.3.5), encoded by HMPREF9978_RS06840 and (HMPREF9978_RS01415 or HMPREF9978_RS02620) and HMPREF9978_RS06845. MetaNetX MNXR5385.
- L-glutamate [extracellular space] + Sodium [extracellular space] → L-glutamate [cytosol] + Sodium [cytosol]. Major Facilitator (Mfs) Tcdb:2.A.18.6.3, encoded by HMPREF9978_RS03270.
- L-arginine [extracellular space] + Ornithine [cytosol] ⇌ L-arginine [cytosol] + Ornithine [extracellular space]. Y+Lat2 Utilized Transport, encoded by 979216.3.1911.peg or 979216.3.2002.peg or 979216.3.2081.peg. MetaNetX MNXR30738.
- Chloride [extracellular space] ⇌ Chloride [cytosol]. Major Facilitator(MFS) TCDB:2.A.1.14.6, no gene assigned. MetaNetX MNXR1218.
- 7-Aminoclonazepam [extracellular space] ⇌ 7-Aminoclonazepam [cytosol]. 7-Aminoclonazepam transport, reversible, hypothetical reaction, no gene assigned.
- 7-Amino Nitrozepam [extracellular space] ⇌ 7-Amino Nitrozepam [cytosol]. 7-Amino Nitrozepam transport, reversible, hypothetical reaction, no gene assigned.
- Chloramphenicol [extracellular space] ⇌ Chloramphenicol [cytosol]. Chloramphenicol transport, reversible, hypothetical reaction, no gene assigned.
- Clonazepam [extracellular space] ⇌ Clonazepam [cytosol]. Clonazepam transport, reversible, hypothetical reaction, no gene assigned.
- Nitrosochloramphenicol [extracellular space] ⇌ Nitrosochloramphenicol [cytosol]. Nitrosochloramphenicol transport, reversible, hypothetical reaction, no gene assigned.
- Nitrazepam, Benzalin, Neozepam [extracellular space] ⇌ Nitrazepam, Benzalin, Neozepam [cytosol]. Nitrazepam transport, reversible, hypothetical reaction, no gene assigned.
- ATP [cytosol] + Cu2+ [extracellular space] + H2O [cytosol] → ADP [cytosol] + Cu2+ [cytosol] + H+ [cytosol] + phosphate [cytosol]. Copper transport via ABC system (EC 3.6.3.4), encoded by HMPREF9978_RS02385. MetaNetX MNXR19990.
- ATP [cytosol] + Cu2+ [cytosol] + H2O [cytosol] → ADP [cytosol] + Cu2+ [extracellular space] + H+ [cytosol] + phosphate [cytosol]. Copper export via ATPase (EC 3.6.3, 3.6.3.4), encoded by HMPREF9978_RS02385. MetaNetX MNXR19990.
- ATP [cytosol] + Folate [cytosol] + H2O [cytosol] → ADP [cytosol] + Folate [extracellular space] + H+ [cytosol] + phosphate [cytosol]. Folate Transport by ABCa11, encoded by 979216.3.1510_26.peg or 979216.3.1511_27.peg or 979216.3.1512_27.peg.
- ATP [cytosol] + Folate [extracellular space] + H2O [cytosol] → ADP [cytosol] + Folate [cytosol] + H+ [cytosol] + phosphate [cytosol]. Folate transport via ECF transporter, no gene assigned.
- potassium [extracellular space] ⇌ potassium [cytosol]. potassium transport via uniport reversible (facilitated diffusion), no gene assigned. MetaNetX MNXR3189.
- H+ [extracellular space] + potassium [cytosol] → H+ [cytosol] + potassium [extracellular space]. potassium proton antiporter irreversible, encoded by HMPREF9978_RS08965.
- potassium [cytosol] + Ammonium [extracellular space] → potassium [extracellular space] + Ammonium [cytosol]. ammonium transport out via K+ antiport, encoded by HMPREF9978_RS04905. MetaNetX MNXR83450.
- ATP [cytosol] + H2O [cytosol] + magnesium [extracellular space] → ADP [cytosol] + H+ [cytosol] + magnesium [cytosol] + phosphate [cytosol]. magnesium transport via ABC system (EC 3.6.3.2), no gene assigned. MetaNetX MNXR3513.
- magnesium [cytosol] ⇌ magnesium [extracellular space]. magnesium transport in/out via permease (no H+), encoded by WP_002491619.1 or (HMPREF9978_RS03260 or HMPREF9978_RS03125). MetaNetX MNXR3516.
- ATP [cytosol] + H2O [cytosol] + D-ribose [cytosol] → ADP [cytosol] + H+ [cytosol] + phosphate [cytosol] + D-ribose [extracellular space]. D-ribose transport out via ABC system, encoded by unknown genes and HMPREF9978_RS02540. MetaNetX MNXR69860.
- ATP [cytosol] + H2O [cytosol] + D-ribose [extracellular space] → ADP [cytosol] + H+ [cytosol] + phosphate [cytosol] + D-ribose [cytosol]. D-ribose transport via ABC system (EC 3.6.3.17), encoded by (HMPREF9978_RS02540 and unknown genes or HMPREF9978_RS02535. MetaNetX MNXR69860.

Subsystem: Transport, extracellular